ecModel_batch (SysBioChalmers/EnzymeConstrained_humanModels): Protein degradation (part 1 of 2)
Organism: Homo sapiens
74 reactions and 12 genes.

reaction | equation | compartment | EC | gene rule | PMID
HMR_5267 | 43 ATP + 43 H2O + mitoApo-[ACP] -> 43 ADP + 3 alanine + arginine + asparagine + 13 aspartate + cysteine + 9 glutamate + 3 glutamine + 3 glycine + histidine + 8 isoleucine + 10 leucine + 7 lysine + 5 methionine + 3 phenylalanine + 43 Pi + 5 proline + 3 serine + threonine + 4 tyrosine + 6 valine | mitochondria | - | - | -
(arm) | antichymotrypsin + 211 ATP + 211 H2O -> pmet_HMR_5261 | lysosome | - | CTSA or LGMN or CTSZ or CTSH or CTSC or CTSD or NAPSA or CTSS or CTSB or TPP1 or CTSF | -
(No1) | 1.5632e-07 prot_P10619 [extracellular] + pmet_HMR_5261 [lysosome] -> 211 ADP [lysosome] + 34 alanine [lysosome] + 16 arginine [lysosome] + 19 asparagine [lysosome] + 25 aspartate [lysosome] + 3 cysteine [lysosome] + 29 glutamate [lysosome] + 17 glutamine [lysosome] + 16 glycine [lysosome] + 9 histidine [lysosome] + 20 isoleucine [lysosome] + 59 leucine [lysosome] + 26 lysine [lysosome] + 14 methionine [lysosome] + 25 phenylalanine [lysosome] + 211 Pi [lysosome] + 16 proline [lysosome] + 30 serine [lysosome] + 29 threonine [lysosome] + 3 tryptophan [lysosome] + 9 tyrosine [lysosome] + 24 valine [lysosome] | several | - | CTSA | -
(No2) | pmet_HMR_5261 [lysosome] + 6.0386e-06 prot_Q99538 [extracellular] -> 211 ADP [lysosome] + 34 alanine [lysosome] + 16 arginine [lysosome] + 19 asparagine [lysosome] + 25 aspartate [lysosome] + 3 cysteine [lysosome] + 29 glutamate [lysosome] + 17 glutamine [lysosome] + 16 glycine [lysosome] + 9 histidine [lysosome] + 20 isoleucine [lysosome] + 59 leucine [lysosome] + 26 lysine [lysosome] + 14 methionine [lysosome] + 25 phenylalanine [lysosome] + 211 Pi [lysosome] + 16 proline [lysosome] + 30 serine [lysosome] + 29 threonine [lysosome] + 3 tryptophan [lysosome] + 9 tyrosine [lysosome] + 24 valine [lysosome] | several | - | LGMN | -
(No3) | pmet_HMR_5261 [lysosome] + 4.5687e-05 prot_Q9UBR2 [extracellular] -> 211 ADP [lysosome] + 34 alanine [lysosome] + 16 arginine [lysosome] + 19 asparagine [lysosome] + 25 aspartate [lysosome] + 3 cysteine [lysosome] + 29 glutamate [lysosome] + 17 glutamine [lysosome] + 16 glycine [lysosome] + 9 histidine [lysosome] + 20 isoleucine [lysosome] + 59 leucine [lysosome] + 26 lysine [lysosome] + 14 methionine [lysosome] + 25 phenylalanine [lysosome] + 211 Pi [lysosome] + 16 proline [lysosome] + 30 serine [lysosome] + 29 threonine [lysosome] + 3 tryptophan [lysosome] + 9 tyrosine [lysosome] + 24 valine [lysosome] | several | - | CTSZ | -
(No4) | pmet_HMR_5261 [lysosome] + 0.00010979 prot_P09668 [extracellular] -> 211 ADP [lysosome] + 34 alanine [lysosome] + 16 arginine [lysosome] + 19 asparagine [lysosome] + 25 aspartate [lysosome] + 3 cysteine [lysosome] + 29 glutamate [lysosome] + 17 glutamine [lysosome] + 16 glycine [lysosome] + 9 histidine [lysosome] + 20 isoleucine [lysosome] + 59 leucine [lysosome] + 26 lysine [lysosome] + 14 methionine [lysosome] + 25 phenylalanine [lysosome] + 211 Pi [lysosome] + 16 proline [lysosome] + 30 serine [lysosome] + 29 threonine [lysosome] + 3 tryptophan [lysosome] + 9 tyrosine [lysosome] + 24 valine [lysosome] | several | - | CTSH | -
(No5) | pmet_HMR_5261 [lysosome] + 9.4805e-07 prot_P53634 [extracellular] -> 211 ADP [lysosome] + 34 alanine [lysosome] + 16 arginine [lysosome] + 19 asparagine [lysosome] + 25 aspartate [lysosome] + 3 cysteine [lysosome] + 29 glutamate [lysosome] + 17 glutamine [lysosome] + 16 glycine [lysosome] + 9 histidine [lysosome] + 20 isoleucine [lysosome] + 59 leucine [lysosome] + 26 lysine [lysosome] + 14 methionine [lysosome] + 25 phenylalanine [lysosome] + 211 Pi [lysosome] + 16 proline [lysosome] + 30 serine [lysosome] + 29 threonine [lysosome] + 3 tryptophan [lysosome] + 9 tyrosine [lysosome] + 24 valine [lysosome] | several | - | CTSC | -
(No6) | pmet_HMR_5261 [lysosome] + 8.8464e-06 prot_P07339 [extracellular] -> 211 ADP [lysosome] + 34 alanine [lysosome] + 16 arginine [lysosome] + 19 asparagine [lysosome] + 25 aspartate [lysosome] + 3 cysteine [lysosome] + 29 glutamate [lysosome] + 17 glutamine [lysosome] + 16 glycine [lysosome] + 9 histidine [lysosome] + 20 isoleucine [lysosome] + 59 leucine [lysosome] + 26 lysine [lysosome] + 14 methionine [lysosome] + 25 phenylalanine [lysosome] + 211 Pi [lysosome] + 16 proline [lysosome] + 30 serine [lysosome] + 29 threonine [lysosome] + 3 tryptophan [lysosome] + 9 tyrosine [lysosome] + 24 valine [lysosome] | several | - | CTSD | -
(No7) | pmet_HMR_5261 [lysosome] + 7.716e-07 prot_O96009 [extracellular] -> 211 ADP [lysosome] + 34 alanine [lysosome] + 16 arginine [lysosome] + 19 asparagine [lysosome] + 25 aspartate [lysosome] + 3 cysteine [lysosome] + 29 glutamate [lysosome] + 17 glutamine [lysosome] + 16 glycine [lysosome] + 9 histidine [lysosome] + 20 isoleucine [lysosome] + 59 leucine [lysosome] + 26 lysine [lysosome] + 14 methionine [lysosome] + 25 phenylalanine [lysosome] + 211 Pi [lysosome] + 16 proline [lysosome] + 30 serine [lysosome] + 29 threonine [lysosome] + 3 tryptophan [lysosome] + 9 tyrosine [lysosome] + 24 valine [lysosome] | several | - | NAPSA | -
(No8) | pmet_HMR_5261 [lysosome] + 6.3131e-06 prot_P25774 [extracellular] -> 211 ADP [lysosome] + 34 alanine [lysosome] + 16 arginine [lysosome] + 19 asparagine [lysosome] + 25 aspartate [lysosome] + 3 cysteine [lysosome] + 29 glutamate [lysosome] + 17 glutamine [lysosome] + 16 glycine [lysosome] + 9 histidine [lysosome] + 20 isoleucine [lysosome] + 59 leucine [lysosome] + 26 lysine [lysosome] + 14 methionine [lysosome] + 25 phenylalanine [lysosome] + 211 Pi [lysosome] + 16 proline [lysosome] + 30 serine [lysosome] + 29 threonine [lysosome] + 3 tryptophan [lysosome] + 9 tyrosine [lysosome] + 24 valine [lysosome] | several | - | CTSS | -
(No9) | pmet_HMR_5261 [lysosome] + 7.6313e-07 prot_P07858 [extracellular] -> 211 ADP [lysosome] + 34 alanine [lysosome] + 16 arginine [lysosome] + 19 asparagine [lysosome] + 25 aspartate [lysosome] + 3 cysteine [lysosome] + 29 glutamate [lysosome] + 17 glutamine [lysosome] + 16 glycine [lysosome] + 9 histidine [lysosome] + 20 isoleucine [lysosome] + 59 leucine [lysosome] + 26 lysine [lysosome] + 14 methionine [lysosome] + 25 phenylalanine [lysosome] + 211 Pi [lysosome] + 16 proline [lysosome] + 30 serine [lysosome] + 29 threonine [lysosome] + 3 tryptophan [lysosome] + 9 tyrosine [lysosome] + 24 valine [lysosome] | several | - | CTSB | -
(No10) | pmet_HMR_5261 [lysosome] + 6.6677e-06 prot_O14773 [extracellular] -> 211 ADP [lysosome] + 34 alanine [lysosome] + 16 arginine [lysosome] + 19 asparagine [lysosome] + 25 aspartate [lysosome] + 3 cysteine [lysosome] + 29 glutamate [lysosome] + 17 glutamine [lysosome] + 16 glycine [lysosome] + 9 histidine [lysosome] + 20 isoleucine [lysosome] + 59 leucine [lysosome] + 26 lysine [lysosome] + 14 methionine [lysosome] + 25 phenylalanine [lysosome] + 211 Pi [lysosome] + 16 proline [lysosome] + 30 serine [lysosome] + 29 threonine [lysosome] + 3 tryptophan [lysosome] + 9 tyrosine [lysosome] + 24 valine [lysosome] | several | - | TPP1 | -
(No11) | pmet_HMR_5261 [lysosome] + 9.5785e-05 prot_Q9UBX1 [extracellular] -> 211 ADP [lysosome] + 34 alanine [lysosome] + 16 arginine [lysosome] + 19 asparagine [lysosome] + 25 aspartate [lysosome] + 3 cysteine [lysosome] + 29 glutamate [lysosome] + 17 glutamine [lysosome] + 16 glycine [lysosome] + 9 histidine [lysosome] + 20 isoleucine [lysosome] + 59 leucine [lysosome] + 26 lysine [lysosome] + 14 methionine [lysosome] + 25 phenylalanine [lysosome] + 211 Pi [lysosome] + 16 proline [lysosome] + 30 serine [lysosome] + 29 threonine [lysosome] + 3 tryptophan [lysosome] + 9 tyrosine [lysosome] + 24 valine [lysosome] | several | - | CTSF | -
(arm) | 203 ATP + 203 H2O + haptoglobin -> pmet_HMR_5274 | lysosome | - | CTSA or LGMN or CTSZ or CTSH or CTSC or CTSD or NAPSA or CTSS or CTSB or TPP1 or CTSF | -
(No1) | 1.5632e-07 prot_P10619 [extracellular] + pmet_HMR_5274 [lysosome] -> 203 ADP [lysosome] + 30 alanine [lysosome] + 9 arginine [lysosome] + 21 asparagine [lysosome] + 25 aspartate [lysosome] + 12 cysteine [lysosome] + 25 glutamate [lysosome] + 17 glutamine [lysosome] + 31 glycine [lysosome] + 13 histidine [lysosome] + 18 isoleucine [lysosome] + 31 leucine [lysosome] + 35 lysine [lysosome] + 5 methionine [lysosome] + 8 phenylalanine [lysosome] + 203 Pi [lysosome] + 21 proline [lysosome] + 18 serine [lysosome] + 22 threonine [lysosome] + 8 tryptophan [lysosome] + 21 tyrosine [lysosome] + 36 valine [lysosome] | several | - | CTSA | -
(No2) | 6.0386e-06 prot_Q99538 [extracellular] + pmet_HMR_5274 [lysosome] -> 203 ADP [lysosome] + 30 alanine [lysosome] + 9 arginine [lysosome] + 21 asparagine [lysosome] + 25 aspartate [lysosome] + 12 cysteine [lysosome] + 25 glutamate [lysosome] + 17 glutamine [lysosome] + 31 glycine [lysosome] + 13 histidine [lysosome] + 18 isoleucine [lysosome] + 31 leucine [lysosome] + 35 lysine [lysosome] + 5 methionine [lysosome] + 8 phenylalanine [lysosome] + 203 Pi [lysosome] + 21 proline [lysosome] + 18 serine [lysosome] + 22 threonine [lysosome] + 8 tryptophan [lysosome] + 21 tyrosine [lysosome] + 36 valine [lysosome] | several | - | LGMN | -
(No3) | 4.5687e-05 prot_Q9UBR2 [extracellular] + pmet_HMR_5274 [lysosome] -> 203 ADP [lysosome] + 30 alanine [lysosome] + 9 arginine [lysosome] + 21 asparagine [lysosome] + 25 aspartate [lysosome] + 12 cysteine [lysosome] + 25 glutamate [lysosome] + 17 glutamine [lysosome] + 31 glycine [lysosome] + 13 histidine [lysosome] + 18 isoleucine [lysosome] + 31 leucine [lysosome] + 35 lysine [lysosome] + 5 methionine [lysosome] + 8 phenylalanine [lysosome] + 203 Pi [lysosome] + 21 proline [lysosome] + 18 serine [lysosome] + 22 threonine [lysosome] + 8 tryptophan [lysosome] + 21 tyrosine [lysosome] + 36 valine [lysosome] | several | - | CTSZ | -
(No4) | 0.00010979 prot_P09668 [extracellular] + pmet_HMR_5274 [lysosome] -> 203 ADP [lysosome] + 30 alanine [lysosome] + 9 arginine [lysosome] + 21 asparagine [lysosome] + 25 aspartate [lysosome] + 12 cysteine [lysosome] + 25 glutamate [lysosome] + 17 glutamine [lysosome] + 31 glycine [lysosome] + 13 histidine [lysosome] + 18 isoleucine [lysosome] + 31 leucine [lysosome] + 35 lysine [lysosome] + 5 methionine [lysosome] + 8 phenylalanine [lysosome] + 203 Pi [lysosome] + 21 proline [lysosome] + 18 serine [lysosome] + 22 threonine [lysosome] + 8 tryptophan [lysosome] + 21 tyrosine [lysosome] + 36 valine [lysosome] | several | - | CTSH | -
(No5) | 9.4805e-07 prot_P53634 [extracellular] + pmet_HMR_5274 [lysosome] -> 203 ADP [lysosome] + 30 alanine [lysosome] + 9 arginine [lysosome] + 21 asparagine [lysosome] + 25 aspartate [lysosome] + 12 cysteine [lysosome] + 25 glutamate [lysosome] + 17 glutamine [lysosome] + 31 glycine [lysosome] + 13 histidine [lysosome] + 18 isoleucine [lysosome] + 31 leucine [lysosome] + 35 lysine [lysosome] + 5 methionine [lysosome] + 8 phenylalanine [lysosome] + 203 Pi [lysosome] + 21 proline [lysosome] + 18 serine [lysosome] + 22 threonine [lysosome] + 8 tryptophan [lysosome] + 21 tyrosine [lysosome] + 36 valine [lysosome] | several | - | CTSC | -
(No6) | 8.8464e-06 prot_P07339 [extracellular] + pmet_HMR_5274 [lysosome] -> 203 ADP [lysosome] + 30 alanine [lysosome] + 9 arginine [lysosome] + 21 asparagine [lysosome] + 25 aspartate [lysosome] + 12 cysteine [lysosome] + 25 glutamate [lysosome] + 17 glutamine [lysosome] + 31 glycine [lysosome] + 13 histidine [lysosome] + 18 isoleucine [lysosome] + 31 leucine [lysosome] + 35 lysine [lysosome] + 5 methionine [lysosome] + 8 phenylalanine [lysosome] + 203 Pi [lysosome] + 21 proline [lysosome] + 18 serine [lysosome] + 22 threonine [lysosome] + 8 tryptophan [lysosome] + 21 tyrosine [lysosome] + 36 valine [lysosome] | several | - | CTSD | -
(No7) | 7.716e-07 prot_O96009 [extracellular] + pmet_HMR_5274 [lysosome] -> 203 ADP [lysosome] + 30 alanine [lysosome] + 9 arginine [lysosome] + 21 asparagine [lysosome] + 25 aspartate [lysosome] + 12 cysteine [lysosome] + 25 glutamate [lysosome] + 17 glutamine [lysosome] + 31 glycine [lysosome] + 13 histidine [lysosome] + 18 isoleucine [lysosome] + 31 leucine [lysosome] + 35 lysine [lysosome] + 5 methionine [lysosome] + 8 phenylalanine [lysosome] + 203 Pi [lysosome] + 21 proline [lysosome] + 18 serine [lysosome] + 22 threonine [lysosome] + 8 tryptophan [lysosome] + 21 tyrosine [lysosome] + 36 valine [lysosome] | several | - | NAPSA | -
(No8) | 6.3131e-06 prot_P25774 [extracellular] + pmet_HMR_5274 [lysosome] -> 203 ADP [lysosome] + 30 alanine [lysosome] + 9 arginine [lysosome] + 21 asparagine [lysosome] + 25 aspartate [lysosome] + 12 cysteine [lysosome] + 25 glutamate [lysosome] + 17 glutamine [lysosome] + 31 glycine [lysosome] + 13 histidine [lysosome] + 18 isoleucine [lysosome] + 31 leucine [lysosome] + 35 lysine [lysosome] + 5 methionine [lysosome] + 8 phenylalanine [lysosome] + 203 Pi [lysosome] + 21 proline [lysosome] + 18 serine [lysosome] + 22 threonine [lysosome] + 8 tryptophan [lysosome] + 21 tyrosine [lysosome] + 36 valine [lysosome] | several | - | CTSS | -
(No9) | 7.6313e-07 prot_P07858 [extracellular] + pmet_HMR_5274 [lysosome] -> 203 ADP [lysosome] + 30 alanine [lysosome] + 9 arginine [lysosome] + 21 asparagine [lysosome] + 25 aspartate [lysosome] + 12 cysteine [lysosome] + 25 glutamate [lysosome] + 17 glutamine [lysosome] + 31 glycine [lysosome] + 13 histidine [lysosome] + 18 isoleucine [lysosome] + 31 leucine [lysosome] + 35 lysine [lysosome] + 5 methionine [lysosome] + 8 phenylalanine [lysosome] + 203 Pi [lysosome] + 21 proline [lysosome] + 18 serine [lysosome] + 22 threonine [lysosome] + 8 tryptophan [lysosome] + 21 tyrosine [lysosome] + 36 valine [lysosome] | several | - | CTSB | -
(No10) | 6.6677e-06 prot_O14773 [extracellular] + pmet_HMR_5274 [lysosome] -> 203 ADP [lysosome] + 30 alanine [lysosome] + 9 arginine [lysosome] + 21 asparagine [lysosome] + 25 aspartate [lysosome] + 12 cysteine [lysosome] + 25 glutamate [lysosome] + 17 glutamine [lysosome] + 31 glycine [lysosome] + 13 histidine [lysosome] + 18 isoleucine [lysosome] + 31 leucine [lysosome] + 35 lysine [lysosome] + 5 methionine [lysosome] + 8 phenylalanine [lysosome] + 203 Pi [lysosome] + 21 proline [lysosome] + 18 serine [lysosome] + 22 threonine [lysosome] + 8 tryptophan [lysosome] + 21 tyrosine [lysosome] + 36 valine [lysosome] | several | - | TPP1 | -
(No11) | 9.5785e-05 prot_Q9UBX1 [extracellular] + pmet_HMR_5274 [lysosome] -> 203 ADP [lysosome] + 30 alanine [lysosome] + 9 arginine [lysosome] + 21 asparagine [lysosome] + 25 aspartate [lysosome] + 12 cysteine [lysosome] + 25 glutamate [lysosome] + 17 glutamine [lysosome] + 31 glycine [lysosome] + 13 histidine [lysosome] + 18 isoleucine [lysosome] + 31 leucine [lysosome] + 35 lysine [lysosome] + 5 methionine [lysosome] + 8 phenylalanine [lysosome] + 203 Pi [lysosome] + 21 proline [lysosome] + 18 serine [lysosome] + 22 threonine [lysosome] + 8 tryptophan [lysosome] + 21 tyrosine [lysosome] + 36 valine [lysosome] | several | - | CTSF | -
(arm) | apoE + 158 ATP + 158 H2O -> pmet_HMR_5282 | lysosome | - | CTSA or LGMN or CTSZ or CTSH or CTSC or CTSD or NAPSA or CTSS or CTSB or TPP1 or CTSF | -
(No1) | 1.5632e-07 prot_P10619 [extracellular] + pmet_HMR_5282 [lysosome] -> 158 ADP [lysosome] + 39 alanine [lysosome] + 34 arginine [lysosome] + asparagine [lysosome] + 11 aspartate [lysosome] + 2 cysteine [lysosome] + 40 glutamate [lysosome] + 32 glutamine [lysosome] + 18 glycine [lysosome] + 2 histidine [lysosome] + 2 isoleucine [lysosome] + 41 leucine [lysosome] + 13 lysine [lysosome] + 8 methionine [lysosome] + 4 phenylalanine [lysosome] + 158 Pi [lysosome] + 8 proline [lysosome] + 14 serine [lysosome] + 12 threonine [lysosome] + 8 tryptophan [lysosome] + 4 tyrosine [lysosome] + 24 valine [lysosome] | several | - | CTSA | -
(No2) | 6.0386e-06 prot_Q99538 [extracellular] + pmet_HMR_5282 [lysosome] -> 158 ADP [lysosome] + 39 alanine [lysosome] + 34 arginine [lysosome] + asparagine [lysosome] + 11 aspartate [lysosome] + 2 cysteine [lysosome] + 40 glutamate [lysosome] + 32 glutamine [lysosome] + 18 glycine [lysosome] + 2 histidine [lysosome] + 2 isoleucine [lysosome] + 41 leucine [lysosome] + 13 lysine [lysosome] + 8 methionine [lysosome] + 4 phenylalanine [lysosome] + 158 Pi [lysosome] + 8 proline [lysosome] + 14 serine [lysosome] + 12 threonine [lysosome] + 8 tryptophan [lysosome] + 4 tyrosine [lysosome] + 24 valine [lysosome] | several | - | LGMN | -
(No3) | 4.5687e-05 prot_Q9UBR2 [extracellular] + pmet_HMR_5282 [lysosome] -> 158 ADP [lysosome] + 39 alanine [lysosome] + 34 arginine [lysosome] + asparagine [lysosome] + 11 aspartate [lysosome] + 2 cysteine [lysosome] + 40 glutamate [lysosome] + 32 glutamine [lysosome] + 18 glycine [lysosome] + 2 histidine [lysosome] + 2 isoleucine [lysosome] + 41 leucine [lysosome] + 13 lysine [lysosome] + 8 methionine [lysosome] + 4 phenylalanine [lysosome] + 158 Pi [lysosome] + 8 proline [lysosome] + 14 serine [lysosome] + 12 threonine [lysosome] + 8 tryptophan [lysosome] + 4 tyrosine [lysosome] + 24 valine [lysosome] | several | - | CTSZ | -
(No4) | 0.00010979 prot_P09668 [extracellular] + pmet_HMR_5282 [lysosome] -> 158 ADP [lysosome] + 39 alanine [lysosome] + 34 arginine [lysosome] + asparagine [lysosome] + 11 aspartate [lysosome] + 2 cysteine [lysosome] + 40 glutamate [lysosome] + 32 glutamine [lysosome] + 18 glycine [lysosome] + 2 histidine [lysosome] + 2 isoleucine [lysosome] + 41 leucine [lysosome] + 13 lysine [lysosome] + 8 methionine [lysosome] + 4 phenylalanine [lysosome] + 158 Pi [lysosome] + 8 proline [lysosome] + 14 serine [lysosome] + 12 threonine [lysosome] + 8 tryptophan [lysosome] + 4 tyrosine [lysosome] + 24 valine [lysosome] | several | - | CTSH | -
(No5) | 9.4805e-07 prot_P53634 [extracellular] + pmet_HMR_5282 [lysosome] -> 158 ADP [lysosome] + 39 alanine [lysosome] + 34 arginine [lysosome] + asparagine [lysosome] + 11 aspartate [lysosome] + 2 cysteine [lysosome] + 40 glutamate [lysosome] + 32 glutamine [lysosome] + 18 glycine [lysosome] + 2 histidine [lysosome] + 2 isoleucine [lysosome] + 41 leucine [lysosome] + 13 lysine [lysosome] + 8 methionine [lysosome] + 4 phenylalanine [lysosome] + 158 Pi [lysosome] + 8 proline [lysosome] + 14 serine [lysosome] + 12 threonine [lysosome] + 8 tryptophan [lysosome] + 4 tyrosine [lysosome] + 24 valine [lysosome] | several | - | CTSC | -
(No6) | 8.8464e-06 prot_P07339 [extracellular] + pmet_HMR_5282 [lysosome] -> 158 ADP [lysosome] + 39 alanine [lysosome] + 34 arginine [lysosome] + asparagine [lysosome] + 11 aspartate [lysosome] + 2 cysteine [lysosome] + 40 glutamate [lysosome] + 32 glutamine [lysosome] + 18 glycine [lysosome] + 2 histidine [lysosome] + 2 isoleucine [lysosome] + 41 leucine [lysosome] + 13 lysine [lysosome] + 8 methionine [lysosome] + 4 phenylalanine [lysosome] + 158 Pi [lysosome] + 8 proline [lysosome] + 14 serine [lysosome] + 12 threonine [lysosome] + 8 tryptophan [lysosome] + 4 tyrosine [lysosome] + 24 valine [lysosome] | several | - | CTSD | -
(No7) | 7.716e-07 prot_O96009 [extracellular] + pmet_HMR_5282 [lysosome] -> 158 ADP [lysosome] + 39 alanine [lysosome] + 34 arginine [lysosome] + asparagine [lysosome] + 11 aspartate [lysosome] + 2 cysteine [lysosome] + 40 glutamate [lysosome] + 32 glutamine [lysosome] + 18 glycine [lysosome] + 2 histidine [lysosome] + 2 isoleucine [lysosome] + 41 leucine [lysosome] + 13 lysine [lysosome] + 8 methionine [lysosome] + 4 phenylalanine [lysosome] + 158 Pi [lysosome] + 8 proline [lysosome] + 14 serine [lysosome] + 12 threonine [lysosome] + 8 tryptophan [lysosome] + 4 tyrosine [lysosome] + 24 valine [lysosome] | several | - | NAPSA | -
(No8) | 6.3131e-06 prot_P25774 [extracellular] + pmet_HMR_5282 [lysosome] -> 158 ADP [lysosome] + 39 alanine [lysosome] + 34 arginine [lysosome] + asparagine [lysosome] + 11 aspartate [lysosome] + 2 cysteine [lysosome] + 40 glutamate [lysosome] + 32 glutamine [lysosome] + 18 glycine [lysosome] + 2 histidine [lysosome] + 2 isoleucine [lysosome] + 41 leucine [lysosome] + 13 lysine [lysosome] + 8 methionine [lysosome] + 4 phenylalanine [lysosome] + 158 Pi [lysosome] + 8 proline [lysosome] + 14 serine [lysosome] + 12 threonine [lysosome] + 8 tryptophan [lysosome] + 4 tyrosine [lysosome] + 24 valine [lysosome] | several | - | CTSS | -
(No9) | 7.6313e-07 prot_P07858 [extracellular] + pmet_HMR_5282 [lysosome] -> 158 ADP [lysosome] + 39 alanine [lysosome] + 34 arginine [lysosome] + asparagine [lysosome] + 11 aspartate [lysosome] + 2 cysteine [lysosome] + 40 glutamate [lysosome] + 32 glutamine [lysosome] + 18 glycine [lysosome] + 2 histidine [lysosome] + 2 isoleucine [lysosome] + 41 leucine [lysosome] + 13 lysine [lysosome] + 8 methionine [lysosome] + 4 phenylalanine [lysosome] + 158 Pi [lysosome] + 8 proline [lysosome] + 14 serine [lysosome] + 12 threonine [lysosome] + 8 tryptophan [lysosome] + 4 tyrosine [lysosome] + 24 valine [lysosome] | several | - | CTSB | -
(No10) | 6.6677e-06 prot_O14773 [extracellular] + pmet_HMR_5282 [lysosome] -> 158 ADP [lysosome] + 39 alanine [lysosome] + 34 arginine [lysosome] + asparagine [lysosome] + 11 aspartate [lysosome] + 2 cysteine [lysosome] + 40 glutamate [lysosome] + 32 glutamine [lysosome] + 18 glycine [lysosome] + 2 histidine [lysosome] + 2 isoleucine [lysosome] + 41 leucine [lysosome] + 13 lysine [lysosome] + 8 methionine [lysosome] + 4 phenylalanine [lysosome] + 158 Pi [lysosome] + 8 proline [lysosome] + 14 serine [lysosome] + 12 threonine [lysosome] + 8 tryptophan [lysosome] + 4 tyrosine [lysosome] + 24 valine [lysosome] | several | - | TPP1 | -
(No11) | 9.5785e-05 prot_Q9UBX1 [extracellular] + pmet_HMR_5282 [lysosome] -> 158 ADP [lysosome] + 39 alanine [lysosome] + 34 arginine [lysosome] + asparagine [lysosome] + 11 aspartate [lysosome] + 2 cysteine [lysosome] + 40 glutamate [lysosome] + 32 glutamine [lysosome] + 18 glycine [lysosome] + 2 histidine [lysosome] + 2 isoleucine [lysosome] + 41 leucine [lysosome] + 13 lysine [lysosome] + 8 methionine [lysosome] + 4 phenylalanine [lysosome] + 158 Pi [lysosome] + 8 proline [lysosome] + 14 serine [lysosome] + 12 threonine [lysosome] + 8 tryptophan [lysosome] + 4 tyrosine [lysosome] + 24 valine [lysosome] | several | - | CTSF | -